One subsystem of NT5003 (franciscozorrilla/melanie_screen_GEMs), a genome-scale metabolic model of an organism or community that the file does not name: 161 reactions and 56 genes.
The model file names no subsystems; reactions are grouped by the subsystem or pathway that their identifiers have in BiGG, VMH, KEGG or MetaCyc, so a group may be only a fragment of its pathway.

- 1,2-Diacyl-sn-glycerol (didodecanoyl, n-C12:0) [periplasm] -> 1,2-Diacyl-sn-glycerol (didodecanoyl, n-C12:0) [cytosol]. 1,2 diacylglycerol transport via flipping (periplasm to cytoplasm, n-C12:0), no gene assigned.
- 1,2-Diacyl-sn-glycerol (ditetradecanoyl, n-C14:0) [periplasm] -> 1,2-Diacyl-sn-glycerol (ditetradecanoyl, n-C14:0) [cytosol]. 1,2 diacylglycerol transport via flipping (periplasm to cytoplasm, n-C14:0), no gene assigned.
- 1,2-Diacyl-sn-glycerol (ditetradec-7-enoyl, n-C14:1) [periplasm] -> 1,2-Diacyl-sn-glycerol (ditetradec-7-enoyl, n-C14:1) [cytosol]. 1,2 diacylglycerol transport via flipping (periplasm to cytoplasm, n-C14:1), no gene assigned.
- 1,2-Diacyl-sn-glycerol (dihexadecanoyl, n-C16:0) [periplasm] -> 1,2-Diacyl-sn-glycerol (dihexadecanoyl, n-C16:0) [cytosol]. 1,2 diacylglycerol transport via flipping (periplasm to cytoplasm, n-C16:0), no gene assigned.
- 1,2-Diacyl-sn-glycerol (dihexadec-9-enoyl, n-C16:1) [periplasm] -> 1,2-Diacyl-sn-glycerol (dihexadec-9-enoyl, n-C16:1) [cytosol]. 1,2 diacylglycerol transport via flipping (periplasm to cytoplasm, n-C16:1), no gene assigned.
- 1,2-Diacyl-sn-glycerol (dioctadecanoyl, n-C18:0) [periplasm] -> 1,2-Diacyl-sn-glycerol (dioctadecanoyl, n-C18:0) [cytosol]. 1,2 diacylglycerol transport via flipping (periplasm to cytoplasm, n-C18:0), no gene assigned.
- 1,2-Diacyl-sn-glycerol (dioctadec-11-enoyl, n-C18:1) [periplasm] -> 1,2-Diacyl-sn-glycerol (dioctadec-11-enoyl, n-C18:1) [cytosol]. 1,2 diacylglycerol transport via flipping (periplasm to cytoplasm, n-C18:1), no gene assigned.
- ATP [cytosol] + H2O [cytosol] + 1,4-alpha-D-glucan [periplasm] -> 1,4-alpha-D-glucan [cytosol] + ADP [cytosol] + H+ [cytosol] + Phosphate [cytosol]. 1,4-alpha-D-glucan transport via ABC system (periplasm), no gene assigned.
- 2-octadec-11-enoyl-sn-glycerol 3-phosphate [periplasm] -> 2-octadec-11-enoyl-sn-glycerol 3-phosphate [cytosol]. 2-Acyl-sn-glycero-3-phosphatidate (n-C18:1) transporter via facilitated diffusion (periplasm), no gene assigned.
- 2-Acyl-sn-glycero-3-phosphoethanolamine (n-C12:0) [periplasm] -> 2-Acyl-sn-glycero-3-phosphoethanolamine (n-C12:0) [cytosol]. 2-Acyl-sn-glycero-3-phosphoethanolamine (n-C12:0) transporter via facilitated diffusion (periplasm), no gene assigned.
- 2-Acyl-sn-glycero-3-phosphoethanolamine (n-C14:0) [periplasm] -> 2-Acyl-sn-glycero-3-phosphoethanolamine (n-C14:0) [cytosol]. 2-Acyl-sn-glycero-3-phosphoethanolamine (n-C14:0) transporter via facilitated diffusion (periplasm), no gene assigned.
- 2-Acyl-sn-glycero-3-phosphoethanolamine (n-C14:1) [periplasm] -> 2-Acyl-sn-glycero-3-phosphoethanolamine (n-C14:1) [cytosol]. 2-Acyl-sn-glycero-3-phosphoethanolamine (n-C14:1) transporter via facilitated diffusion (periplasm), no gene assigned.
- 2-Acyl-sn-glycero-3-phosphoethanolamine (n-C18:0) [periplasm] -> 2-Acyl-sn-glycero-3-phosphoethanolamine (n-C18:0) [cytosol]. 2-Acyl-sn-glycero-3-phosphoethanolamine (n-C18:0) transporter via facilitated diffusion (periplasm), no gene assigned.
- 2-Acyl-sn-glycero-3-phosphoglycerol (n-C12:0) [periplasm] -> 2-Acyl-sn-glycero-3-phosphoglycerol (n-C12:0) [cytosol]. 2-Acyl-sn-glycero-3-phosphoglycerol (n-C12:0) transporter via facilitated diffusion (periplasm), no gene assigned.
- 2-Acyl-sn-glycero-3-phosphoglycerol (n-C14:0) [periplasm] -> 2-Acyl-sn-glycero-3-phosphoglycerol (n-C14:0) [cytosol]. 2-Acyl-sn-glycero-3-phosphoglycerol (n-C14:0) transporter via facilitated diffusion (periplasm), no gene assigned.
- 2-Acyl-sn-glycero-3-phosphoglycerol (n-C14:1) [periplasm] -> 2-Acyl-sn-glycero-3-phosphoglycerol (n-C14:1) [cytosol]. 2-Acyl-sn-glycero-3-phosphoglycerol (n-C14:1) transporter via facilitated diffusion (periplasm), no gene assigned.
- 2-Acyl-sn-glycero-3-phosphoglycerol (n-C16:0) [periplasm] -> 2-Acyl-sn-glycero-3-phosphoglycerol (n-C16:0) [cytosol]. 2-Acyl-sn-glycero-3-phosphoglycerol (n-C16:0) transporter via facilitated diffusion (periplasm), no gene assigned.
- 2-Acyl-sn-glycero-3-phosphoglycerol (n-C16:1) [periplasm] -> 2-Acyl-sn-glycero-3-phosphoglycerol (n-C16:1) [cytosol]. 2-Acyl-sn-glycero-3-phosphoglycerol (n-C16:1) transporter via facilitated diffusion (periplasm), no gene assigned.
- 2-Acyl-sn-glycero-3-phosphoglycerol (n-C18:0) [periplasm] -> 2-Acyl-sn-glycero-3-phosphoglycerol (n-C18:0) [cytosol]. 2-Acyl-sn-glycero-3-phosphoglycerol (n-C18:0) transporter via facilitated diffusion (periplasm), no gene assigned.
- 2-Acyl-sn-glycero-3-phosphoglycerol (n-C18:1) [periplasm] -> 2-Acyl-sn-glycero-3-phosphoglycerol (n-C18:1) [cytosol]. 2-Acyl-sn-glycero-3-phosphoglycerol (n-C18:1) transporter via facilitated diffusion (periplasm), no gene assigned.
- H+ [periplasm] + 3,4-Dihydroxybenzoate [periplasm] <-> H+ [cytosol] + 3,4-Dihydroxybenzoate [cytosol]. 3,4DHBZ1t LPAREN pp RPAREN, encoded by NZ_CP069563_1_548.
- 3-Hydroxypropanoate [cytosol] + H+ [cytosol] -> 3-Hydroxypropanoate [periplasm] + H+ [periplasm]. 3-hydroxypropionate transport via proton symport (periplasm), no gene assigned.
- H+ [periplasm] + 3-Oxoadipate [periplasm] <-> H+ [cytosol] + 3-Oxoadipate [cytosol]. 3OXOADPt LPAREN pp RPAREN, no gene assigned.
- H+ [periplasm] + 4-Hydroxyphenylacetate [periplasm] -> H+ [cytosol] + 4-Hydroxyphenylacetate [cytosol]. 4 hydroxyphenylacetate transport in via proton symport periplasm, encoded by NZ_CP069563_1_1348.
- Adenine [periplasm] + H+ [periplasm] <-> Adenine [cytosol] + H+ [cytosol]. Adenine transport via proton symport (reversible) (periplasm), encoded by NZ_CP069563_1_3679.
- Adenosine [periplasm] + H+ [periplasm] <-> Adenosine [cytosol] + H+ [cytosol]. Adenosine transport in via proton symport (periplasm), encoded by NZ_CP069563_1_1900.
- ATP [cytosol] + H2O [cytosol] + L-Alanine [periplasm] -> ADP [cytosol] + L-Alanine [cytosol] + H+ [cytosol] + Phosphate [cytosol]. L-alanine transport via ABC system (periplasm), encoded by NZ_CP069563_1_3555 or NZ_CP069563_1_3940 or (NZ_CP069563_1_3555 and NZ_CP069563_1_4033).
- ATP [cytosol] + H2O [cytosol] + D-Alanyl-D-alanine [periplasm] -> ADP [cytosol] + D-Alanyl-D-alanine [cytosol] + H+ [cytosol] + Phosphate [cytosol]. D-alanyl-D-alanine (DalaDala) transport via ABC system (periplasm), encoded by NZ_CP069563_1_3940.
- ATP [cytosol] + H2O [cytosol] + L-Arginine [periplasm] -> ADP [cytosol] + L-Arginine [cytosol] + H+ [cytosol] + Phosphate [cytosol]. L-arginine transport via ABC system (periplasm) (EC 3.6.3.21), encoded by NZ_CP069563_1_1323.
- Ornithine [cytosol] + L-Arginine [periplasm] <-> L-Arginine [cytosol] + Ornithine [periplasm]. Arginine/ornithine antiporter (periplasm), no gene assigned.
- ATP [cytosol] + H2O [cytosol] + Ornithine [periplasm] -> ADP [cytosol] + H+ [cytosol] + Ornithine [cytosol] + Phosphate [cytosol]. Ornithine transport via ABC system (periplasm) (EC 3.6.3.21), encoded by NZ_CP069563_1_1323.
- L-Asparagine [periplasm] + H+ [periplasm] <-> L-Asparagine [cytosol] + H+ [cytosol]. L-asparagine reversible transport via proton symport (periplasm), no gene assigned.
- Arsenite [cytosol] + Sodium [periplasm] -> Sodium [cytosol] + Arsenite [periplasm]. Arsenite transporter via sodium antiport (periplasm), no gene assigned.
- H+ [periplasm] + Arsenate [periplasm] <-> Arsenate [cytosol] + H+ [cytosol]. Arsenate reversible transport via symport (periplasm), no gene assigned.
- ATP [cytosol] + H2O [cytosol] + L-Aspartate [periplasm] -> ADP [cytosol] + L-Aspartate [cytosol] + H+ [cytosol] + Phosphate [cytosol]. L-aspartate transport via ABC system (periplasm) (EC 3.6.3.21), encoded by NZ_CP069563_1_411.
- L-Aspartate [periplasm] + 3 H+ [periplasm] -> L-Aspartate [cytosol] + 3 H+ [cytosol]. L-asparate transport via proton symport (3 H) (periplasm), encoded by NZ_CP069563_1_3089.
- ATP [cytosol] + H2O [cytosol] + Bicarbonate [periplasm] -> ADP [cytosol] + H+ [cytosol] + Bicarbonate [cytosol] + Phosphate [cytosol]. Bicarbonate transport via ABC system (periplasm), encoded by NZ_CP069563_1_3555.
- Cadmium [cytosol] + H+ [periplasm] + Potassium [periplasm] -> H+ [cytosol] + Potassium [cytosol] + Cadmium [periplasm]. Cadmium (Cd+2) transport out via proton antiport (periplasm), encoded by (NZ_CP069563_1_3745 and NZ_CP069563_1_3747) or (NZ_CP069563_1_2793 and NZ_CP069563_1_3745 and NZ_CP069563_1_3747) or (NZ_CP069563_1_3411 and NZ_CP069563_1_666 and NZ_CP069563_1_667) or (NZ_CP069563_1_2793 and NZ_CP069563_1_3411 and NZ_CP069563_1_666 and NZ_CP069563_1_667).
- CO2 [periplasm] <-> CO2 [cytosol]. CO2 transporter via diffusion (periplasm), spontaneous (no gene).
- Co2+ [cytosol] + H+ [periplasm] + Potassium [periplasm] -> H+ [cytosol] + Potassium [cytosol] + Co2+ [periplasm]. Cobalt transport out via proton antiporter (periplasm), encoded by (NZ_CP069563_1_3745 and NZ_CP069563_1_3747) or (NZ_CP069563_1_2793 and NZ_CP069563_1_3745 and NZ_CP069563_1_3747) or (NZ_CP069563_1_3411 and NZ_CP069563_1_666 and NZ_CP069563_1_667) or (NZ_CP069563_1_2793 and NZ_CP069563_1_3411 and NZ_CP069563_1_666 and NZ_CP069563_1_667).
- P-Cresol [cytosol] + H+ [periplasm] -> H+ [cytosol] + P-Cresol [periplasm]. P-cresol transport out via proton antiport (periplasm), no gene assigned.
- ATP [cytosol] + H2O [cytosol] + L-Carnitine [periplasm] -> ADP [cytosol] + L-Carnitine [cytosol] + H+ [cytosol] + Phosphate [cytosol]. L-carnitine transport via ABC system (periplasm), encoded by NZ_CP069563_1_3928.
- L-Carnitine [periplasm] + H+ [periplasm] <-> L-Carnitine [cytosol] + H+ [cytosol]. L-carnitine outward transport (H+ antiport), no gene assigned.
- ATP [cytosol] + H2O [cytosol] + D-Carnitine [periplasm] -> ADP [cytosol] + D-Carnitine [cytosol] + H+ [cytosol] + Phosphate [cytosol]. D-carnitine transport via ABC system (periplasm), encoded by NZ_CP069563_1_3928.
- D-Carnitine [periplasm] + H+ [periplasm] <-> D-Carnitine [cytosol] + H+ [cytosol]. D-carnitine outward transport (H+ antiport), no gene assigned.
- ATP [cytosol] + H2O [cytosol] + Cu2+ [periplasm] -> ADP [cytosol] + Cu2+ [cytosol] + H+ [cytosol] + Phosphate [cytosol]. Copper transport via ABC system (periplasm) (EC 3.6.3.4), encoded by NZ_CP069563_1_1551.
- Cytidine [periplasm] + H+ [periplasm] <-> Cytidine [cytosol] + H+ [cytosol]. Cytidine transport in via proton symport (periplasm), encoded by NZ_CP069563_1_1900.
- Deoxyadenosine [periplasm] + H+ [periplasm] -> Deoxyadenosine [cytosol] + H+ [cytosol]. Deoxyadenosine transport in via proton symport (periplasm), encoded by NZ_CP069563_1_1900.
- H+ [periplasm] + D Arabinose [cytosol] -> H+ [cytosol] + D Arabinose [periplasm]. D-arabinose transport via proton antiport (periplasm), encoded by NZ_CP069563_1_3952.
- Deoxycytidine [periplasm] + H+ [periplasm] -> Deoxycytidine [cytosol] + H+ [cytosol]. Deoxycytidine transport in via proton symport (periplasm), encoded by NZ_CP069563_1_1900.
- Deoxyguanosine [periplasm] + H+ [periplasm] -> Deoxyguanosine [cytosol] + H+ [cytosol]. Deoxyguanosine transport in via proton symport (periplasm), encoded by NZ_CP069563_1_1900.
- Deoxyinosine [periplasm] + H+ [periplasm] -> Deoxyinosine [cytosol] + H+ [cytosol]. Deoxyinosine transport in via proton symport (periplasm), encoded by NZ_CP069563_1_1900.
- Deoxyuridine [periplasm] + H+ [periplasm] -> Deoxyuridine [cytosol] + H+ [cytosol]. Deoxyuridine transport in via proton symport (periplasm), encoded by NZ_CP069563_1_1900.
- Ethanol [periplasm] <-> Ethanol [cytosol]. Ethanol reversible transport via diffusion (periplasm), spontaneous (no gene).
- ATP [cytosol] + Coenzyme A [cytosol] + H+ [periplasm] + Isobutyrate [periplasm] -> AMP [cytosol] + H+ [cytosol] + Diphosphate [cytosol] + Isobutyryl-CoA [cytosol]. Fatty-acid--CoA ligase (isobutanoate transport via vectoral Co-A coupling), encoded by NZ_CP069563_1_1219.
- ATP [cytosol] + Coenzyme A [cytosol] + Butyrate (n-C4:0) [periplasm] + H+ [periplasm] -> AMP [cytosol] + Butanoyl-CoA [cytosol] + H+ [cytosol] + Diphosphate [cytosol]. Fatty-acid--CoA ligase (butanoate transport via vectoral Co-A coupling), encoded by NZ_CP069563_1_1219.
- ATP [cytosol] + Coenzyme A [cytosol] + H+ [periplasm] + 3-Methylbutanoic acid [periplasm] -> AMP [cytosol] + H+ [cytosol] + Diphosphate [cytosol] + Isovaleryl-CoA [cytosol]. Fatty-acid--CoA ligase (isovalerate transport via vectoral Co-A coupling), encoded by NZ_CP069563_1_1219.
- GTP [cytosol] + H2O [cytosol] + Fe3+ [periplasm] -> Fe3+ [cytosol] + GDP [cytosol] + H+ [cytosol] + Phosphate [cytosol]. Iron (III) transport via ABC system (GTP) (periplasm), encoded by NZ_CP069563_1_2784.
- ATP [cytosol] + Enterochelin [cytosol] + H2O [cytosol] -> ADP [cytosol] + H+ [cytosol] + Phosphate [cytosol] + Enterochelin [periplasm]. Enterochelin transport2 via ABC system periplasm, encoded by NZ_CP069563_1_3264.
- L-Fucose [periplasm] + H+ [periplasm] <-> L-Fucose [cytosol] + H+ [cytosol]. L-fucose transport via proton symport (periplasm), encoded by NZ_CP069563_1_2576.
- Fumarate [periplasm] + 3 H+ [periplasm] -> Fumarate [cytosol] + 3 H+ [cytosol]. Fumarate transport via proton symport (3 H) (periplasm), encoded by NZ_CP069563_1_3089.
- Succinate [cytosol] + Fumarate [periplasm] <-> Fumarate [cytosol] + Succinate [periplasm]. Succinate:fumarate antiporter (periplasm), encoded by NZ_CP069563_1_3089.
- 3 H+ [periplasm] + Succinate [periplasm] -> 3 H+ [cytosol] + Succinate [cytosol]. Succintate transport via proton symport (3 H) (periplasm), encoded by NZ_CP069563_1_3089.
- ATP [cytosol] + H2O [cytosol] + D-Galactose [periplasm] -> ADP [cytosol] + D-Galactose [cytosol] + H+ [cytosol] + Phosphate [cytosol]. D-galactose transport via ABC system (periplasm) (EC 3.6.3.17), encoded by NZ_CP069563_1_3925.
- D-Galacturonate [periplasm] + H+ [periplasm] <-> D-Galacturonate [cytosol] + H+ [cytosol]. D-galacturonate transport via proton symport, reversible (periplasm), encoded by NZ_CP069563_1_2029.
- D-Glucose [periplasm] + H+ [periplasm] -> D-Glucose [cytosol] + H+ [cytosol]. D-glucose transport in via proton symport (periplasm), encoded by NZ_CP069563_1_2827.
- D-Glucuronate [periplasm] + H+ [periplasm] <-> D-Glucuronate [cytosol] + H+ [cytosol]. D-glucuronate transport via proton symport, reversible (periplasm), encoded by NZ_CP069563_1_2029.
- ATP [cytosol] + H2O [cytosol] + L-Glutamine [periplasm] -> ADP [cytosol] + L-Glutamine [cytosol] + H+ [cytosol] + Phosphate [cytosol]. L-glutamine transport via ABC system (periplasm) (EC 3.6.3.21), encoded by NZ_CP069563_1_2309 or NZ_CP069563_1_3940.
- ATP [cytosol] + H2O [cytosol] + L-Glutamate [periplasm] -> ADP [cytosol] + L-Glutamate [cytosol] + H+ [cytosol] + Phosphate [cytosol]. L-glutamate transport via ABC system (periplasm) (EC 3.6.3.21), encoded by NZ_CP069563_1_411.
- 4-Aminobutanoate [cytosol] + L-Glutamate [periplasm] <-> L-Glutamate [cytosol] + 4-Aminobutanoate [periplasm]. 4-aminobutyrate/glutamate antiport (periplasm), encoded by NZ_CP069563_1_2329.
- ATP [cytosol] + H2O [cytosol] + Glycine betaine [periplasm] -> ADP [cytosol] + Glycine betaine [cytosol] + H+ [cytosol] + Phosphate [cytosol]. Glycine betaine transport via ABC system (periplasm), encoded by NZ_CP069563_1_4033.
- Glycerol [cytosol] <-> Glycerol [periplasm]. Glycerol transport via channel (periplasm), spontaneous (no gene).
- Guanosine [periplasm] + H+ [periplasm] -> Guanosine [cytosol] + H+ [cytosol]. Guanosine transport in via proton symport (periplasm), encoded by NZ_CP069563_1_1900.
- Guanine [periplasm] + H+ [periplasm] -> Guanine [cytosol] + H+ [cytosol]. Guanine transport in via proton symport (periplasm), encoded by NZ_CP069563_1_3679.
- H2O [periplasm] <-> H2O [cytosol]. H2O transport via diffusion (periplasm), spontaneous (no gene).
- H2 [periplasm] <-> H2 [cytosol]. Hydrogen transport diffusion (periplasm), spontaneous (no gene).
- H+ [periplasm] + Hexanoate (n-C6:0) [periplasm] <-> H+ [cytosol] + Hexanoate (n-C6:0) [cytosol]. Hexanoate transport via proton symport, reversible (periplasm), no gene assigned.
- ATP [cytosol] + H2O [cytosol] + L-Histidine [periplasm] -> ADP [cytosol] + H+ [cytosol] + L-Histidine [cytosol] + Phosphate [cytosol]. L-histidine transport via ABC system (periplasm) (EC 3.6.3.21), encoded by NZ_CP069563_1_1323 or NZ_CP069563_1_3940.
- H+ [periplasm] + L-Histidine [periplasm] <-> H+ [cytosol] + L-Histidine [cytosol]. L-histidine reversible transport via proton symport (periplasm), no gene assigned.
- ATP [cytosol] + H2O [cytosol] + Potassium [periplasm] -> ADP [cytosol] + Potassium [cytosol] + Phosphate [cytosol] + H+ [periplasm]. H+/K+ gastric/non-gastric P-ATPase and ABC ATPase (periplasm) (EC 3.6.3.12), encoded by NZ_CP069563_1_2289.
- ATP [cytosol] + H2O [cytosol] + L-Isoleucine [periplasm] -> ADP [cytosol] + H+ [cytosol] + L-Isoleucine [cytosol] + Phosphate [cytosol]. L-isoleucine transport via ABC system (periplasm), encoded by NZ_CP069563_1_176 or NZ_CP069563_1_3555 or (NZ_CP069563_1_3555 and NZ_CP069563_1_4033).
- H+ [periplasm] + Inosine [periplasm] <-> H+ [cytosol] + Inosine [cytosol]. Inosine transport in via proton symport (periplasm), encoded by NZ_CP069563_1_1900.
- ATP [cytosol] + H2O [cytosol] + KDO(2)-lipid IV(A) [cytosol] -> ADP [cytosol] + H+ [cytosol] + Phosphate [cytosol] + KDO(2)-lipid IV(A) [periplasm]. KDO(2)-lipid IV A transport via ABC system (periplasm), encoded by NZ_CP069563_1_2604 or NZ_CP069563_1_4120.
- ATP [cytosol] + H2O [cytosol] + L-Leucine [periplasm] -> ADP [cytosol] + H+ [cytosol] + L-Leucine [cytosol] + Phosphate [cytosol]. L-leucine transport via ABC system (periplasm), encoded by NZ_CP069563_1_176 or NZ_CP069563_1_3555 or NZ_CP069563_1_3940 or (NZ_CP069563_1_3555 and NZ_CP069563_1_4033).
- ATP [cytosol] + H2O [cytosol] + L-Lysine [periplasm] -> ADP [cytosol] + H+ [cytosol] + L-Lysine [cytosol] + Phosphate [cytosol]. L-lysine transport via ABC system (periplasm) (EC 3.6.3.21), encoded by NZ_CP069563_1_1323 or NZ_CP069563_1_3555.
- 3 H+ [periplasm] + L-Malate [periplasm] -> 3 H+ [cytosol] + L-Malate [cytosol]. Malate transport via proton symport (3 H) (periplasm), encoded by NZ_CP069563_1_3089.
- Methanol [periplasm] <-> Methanol [cytosol]. Methanol reversible transport via diffusion (periplasm), spontaneous (no gene).
- ATP [cytosol] + H2O [cytosol] + Methanesulfonate [periplasm] -> ADP [cytosol] + H+ [cytosol] + Methanesulfonate [cytosol] + Phosphate [cytosol]. Methanesulfonate transport via ABC system (periplasm), encoded by NZ_CP069563_1_3555.
- Nickel [cytosol] + H+ [periplasm] + Potassium [periplasm] -> H+ [cytosol] + Potassium [cytosol] + Nickel [periplasm]. Nickel transport out via antiport (periplasm), encoded by (NZ_CP069563_1_3745 and NZ_CP069563_1_3747) or (NZ_CP069563_1_2793 and NZ_CP069563_1_3745 and NZ_CP069563_1_3747) or (NZ_CP069563_1_3411 and NZ_CP069563_1_666 and NZ_CP069563_1_667) or (NZ_CP069563_1_2793 and NZ_CP069563_1_3411 and NZ_CP069563_1_666 and NZ_CP069563_1_667).
- NMN [periplasm] -> NMN [cytosol]. NMN permease (periplasm), encoded by NZ_CP069563_1_2255.
- ATP [cytosol] + H2O [cytosol] + Nitrate [periplasm] -> ADP [cytosol] + H+ [cytosol] + Nitrate [cytosol] + Phosphate [cytosol]. Nitrate transport via ABC system (periplasm) (EC 3.6.3.26), encoded by NZ_CP069563_1_3555.
- ATP [cytosol] + H2O [cytosol] + 1,2-didodecanoyl-sn-glycerol 3-phosphate [cytosol] -> ADP [cytosol] + H+ [cytosol] + Phosphate [cytosol] + 1,2-didodecanoyl-sn-glycerol 3-phosphate [periplasm]. Phosphatidate transport via ABC system (n-C12:0, periplasm), encoded by NZ_CP069563_1_2604 or NZ_CP069563_1_4120.
- ATP [cytosol] + H2O [cytosol] + 1,2-ditetradecanoyl-sn-glycerol 3-phosphate [cytosol] -> ADP [cytosol] + H+ [cytosol] + Phosphate [cytosol] + 1,2-ditetradecanoyl-sn-glycerol 3-phosphate [periplasm]. Phosphatidate transport via ABC system (n-C14:0, periplasm), encoded by NZ_CP069563_1_2604 or NZ_CP069563_1_4120.
- ATP [cytosol] + H2O [cytosol] + 1,2-ditetradec-7-enoyl-sn-glycerol 3-phosphate [cytosol] -> ADP [cytosol] + H+ [cytosol] + Phosphate [cytosol] + 1,2-ditetradec-7-enoyl-sn-glycerol 3-phosphate [periplasm]. Phosphatidate transport via ABC system (n-C14:1, periplasm), encoded by NZ_CP069563_1_2604 or NZ_CP069563_1_4120.
- ATP [cytosol] + H2O [cytosol] + 1,2-dihexadecanoyl-sn-glycerol 3-phosphate [cytosol] -> ADP [cytosol] + H+ [cytosol] + Phosphate [cytosol] + 1,2-dihexadecanoyl-sn-glycerol 3-phosphate [periplasm]. Phosphatidate transport via ABC system (n-C16:0, periplasm), encoded by NZ_CP069563_1_2604 or NZ_CP069563_1_4120.
- ATP [cytosol] + H2O [cytosol] + 1,2-dihexadec-9-enoyl-sn-glycerol 3-phosphate [cytosol] -> ADP [cytosol] + H+ [cytosol] + Phosphate [cytosol] + 1,2-dihexadec-9-enoyl-sn-glycerol 3-phosphate [periplasm]. Phosphatidate transport via ABC system (n-C16:1, periplasm), encoded by NZ_CP069563_1_2604 or NZ_CP069563_1_4120.
- ATP [cytosol] + H2O [cytosol] + 1,2-dioctadecanoyl-sn-glycerol 3-phosphate [cytosol] -> ADP [cytosol] + H+ [cytosol] + Phosphate [cytosol] + 1,2-dioctadecanoyl-sn-glycerol 3-phosphate [periplasm]. Phosphatidate transport via ABC system (n-C18:0, periplasm), encoded by NZ_CP069563_1_2604 or NZ_CP069563_1_4120.
- ATP [cytosol] + H2O [cytosol] + 1,2-dioctadec-11-enoyl-sn-glycerol 3-phosphate [cytosol] -> ADP [cytosol] + H+ [cytosol] + Phosphate [cytosol] + 1,2-dioctadec-11-enoyl-sn-glycerol 3-phosphate [periplasm]. Phosphatidate transport via ABC system (n-C18:1, periplasm), encoded by NZ_CP069563_1_2604 or NZ_CP069563_1_4120.
- ATP [cytosol] + H2O [cytosol] + Phosphatidylethanolamine (didodecanoyl, n-C12:0) [cytosol] -> ADP [cytosol] + H+ [cytosol] + Phosphate [cytosol] + Phosphatidylethanolamine (didodecanoyl, n-C12:0) [periplasm]. Phosphatidylethanolamine transport via ABC system (n-C12:0, periplasm), encoded by NZ_CP069563_1_2604 or NZ_CP069563_1_4120.
- ATP [cytosol] + H2O [cytosol] + Phosphatidylethanolamine (ditetradecanoyl, n-C14:0) [cytosol] -> ADP [cytosol] + H+ [cytosol] + Phosphate [cytosol] + Phosphatidylethanolamine (ditetradecanoyl, n-C14:0) [periplasm]. Phosphatidylethanolamine transport via ABC system (n-C14:0, periplasm), encoded by NZ_CP069563_1_2604 or NZ_CP069563_1_4120.
- ATP [cytosol] + H2O [cytosol] + Phosphatidylethanolamine (ditetradec-7-enoyl, n-C14:1) [cytosol] -> ADP [cytosol] + H+ [cytosol] + Phosphate [cytosol] + Phosphatidylethanolamine (ditetradec-7-enoyl, n-C14:1) [periplasm]. Phosphatidylethanolamine transport via ABC system (n-C14:1, periplasm), encoded by NZ_CP069563_1_2604 or NZ_CP069563_1_4120.
- ATP [cytosol] + H2O [cytosol] + Phosphatidylethanolamine (dihexadecanoyl, n-C16:0) [cytosol] -> ADP [cytosol] + H+ [cytosol] + Phosphate [cytosol] + Phosphatidylethanolamine (dihexadecanoyl, n-C16:0) [periplasm]. Phosphatidylethanolamine transport via ABC system (n-C16:0, periplasm), encoded by NZ_CP069563_1_2604 or NZ_CP069563_1_4120.
- ATP [cytosol] + H2O [cytosol] + Phosphatidylethanolamine (dihexadec-9enoyl, n-C16:1) [cytosol] -> ADP [cytosol] + H+ [cytosol] + Phosphate [cytosol] + Phosphatidylethanolamine (dihexadec-9enoyl, n-C16:1) [periplasm]. Phosphatidylethanolamine transport via ABC system (n-C16:1, periplasm), encoded by NZ_CP069563_1_2604 or NZ_CP069563_1_4120.
- ATP [cytosol] + H2O [cytosol] + Phosphatidylethanolamine (dioctadecanoyl, n-C18:0) [cytosol] -> ADP [cytosol] + H+ [cytosol] + Phosphate [cytosol] + Phosphatidylethanolamine (dioctadecanoyl, n-C18:0) [periplasm]. Phosphatidylethanolamine transport via ABC system (n-C18:0, periplasm), encoded by NZ_CP069563_1_2604 or NZ_CP069563_1_4120.
- ATP [cytosol] + H2O [cytosol] + Phosphatidylethanolamine (dioctadec-11-enoyl, n-C18:1) [cytosol] -> ADP [cytosol] + H+ [cytosol] + Phosphate [cytosol] + Phosphatidylethanolamine (dioctadec-11-enoyl, n-C18:1) [periplasm]. Phosphatidylethanolamine transport via ABC system (n-C18:1, periplasm), encoded by NZ_CP069563_1_2604 or NZ_CP069563_1_4120.
- ATP [cytosol] + H2O [cytosol] + Phosphatidylglycerol (didodecanoyl, n-C12:0) [cytosol] -> ADP [cytosol] + H+ [cytosol] + Phosphate [cytosol] + Phosphatidylglycerol (didodecanoyl, n-C12:0) [periplasm]. Phosphatidylglycerol transport via ABC system (n-C12:0, periplasm), encoded by NZ_CP069563_1_2604 or NZ_CP069563_1_4120.
- ATP [cytosol] + H2O [cytosol] + Phosphatidylglycerol (ditetradecanoyl, n-C14:0) [cytosol] -> ADP [cytosol] + H+ [cytosol] + Phosphate [cytosol] + Phosphatidylglycerol (ditetradecanoyl, n-C14:0) [periplasm]. Phosphatidylglycerol transport via ABC system (n-C14:0, periplasm), encoded by NZ_CP069563_1_2604 or NZ_CP069563_1_4120.
- ATP [cytosol] + H2O [cytosol] + Phosphatidylglycerol (ditetradec-7-enoyl, n-C14:1) [cytosol] -> ADP [cytosol] + H+ [cytosol] + Phosphate [cytosol] + Phosphatidylglycerol (ditetradec-7-enoyl, n-C14:1) [periplasm]. Phosphatidylglycerol transport via ABC system (n-C14:1, periplasm), encoded by NZ_CP069563_1_2604 or NZ_CP069563_1_4120.
- ATP [cytosol] + H2O [cytosol] + Phosphatidylglycerol (dihexadecanoyl, n-C16:0) [cytosol] -> ADP [cytosol] + H+ [cytosol] + Phosphate [cytosol] + Phosphatidylglycerol (dihexadecanoyl, n-C16:0) [periplasm]. Phosphatidylglycerol transport via ABC system (n-C16:0, periplasm), encoded by NZ_CP069563_1_2604 or NZ_CP069563_1_4120.
- ATP [cytosol] + H2O [cytosol] + Phosphatidylglycerol (dihexadec-9-enoyl, n-C16:1) [cytosol] -> ADP [cytosol] + H+ [cytosol] + Phosphate [cytosol] + Phosphatidylglycerol (dihexadec-9-enoyl, n-C16:1) [periplasm]. Phosphatidylglycerol transport via ABC system (n-C16:1, periplasm), encoded by NZ_CP069563_1_2604 or NZ_CP069563_1_4120.
- ATP [cytosol] + H2O [cytosol] + Phosphatidylglycerol (dioctadecanoyl, n-C18:0) [cytosol] -> ADP [cytosol] + H+ [cytosol] + Phosphate [cytosol] + Phosphatidylglycerol (dioctadecanoyl, n-C18:0) [periplasm]. Phosphatidylglycerol transport via ABC system (n-C18:0, periplasm), encoded by NZ_CP069563_1_2604 or NZ_CP069563_1_4120.
- ATP [cytosol] + H2O [cytosol] + Phosphatidylglycerol (dioctadec-11-enoyl, n-C18:1) [cytosol] -> ADP [cytosol] + H+ [cytosol] + Phosphate [cytosol] + Phosphatidylglycerol (dioctadec-11-enoyl, n-C18:1) [periplasm]. Phosphatidylglycerol transport via ABC system (n-C18:1, periplasm), encoded by NZ_CP069563_1_2604 or NZ_CP069563_1_4120.
- ATP [cytosol] + H2O [cytosol] + Phosphatidylglycerophosphate (didodecanoyl, n-C12:0) [cytosol] -> ADP [cytosol] + H+ [cytosol] + Phosphate [cytosol] + Phosphatidylglycerophosphate (didodecanoyl, n-C12:0) [periplasm]. Phosphatidylglycerophosphate transport via ABC system (n-C12:0, periplasm), encoded by NZ_CP069563_1_2604 or NZ_CP069563_1_4120.
- ATP [cytosol] + H2O [cytosol] + Phosphatidylglycerophosphate (ditetradecanoyl, n-C14:0) [cytosol] -> ADP [cytosol] + H+ [cytosol] + Phosphate [cytosol] + Phosphatidylglycerophosphate (ditetradecanoyl, n-C14:0) [periplasm]. Phosphatidylglycerophosphate transport via ABC system (n-C14:0, periplasm), encoded by NZ_CP069563_1_2604 or NZ_CP069563_1_4120.
- ATP [cytosol] + H2O [cytosol] + Phosphatidylglycerophosphate (ditetradec-7-enoyl, n-C14:1) [cytosol] -> ADP [cytosol] + H+ [cytosol] + Phosphate [cytosol] + Phosphatidylglycerophosphate (ditetradec-7-enoyl, n-C14:1) [periplasm]. Phosphatidylglycerophosphate transport via ABC system (n-C14:1, periplasm), encoded by NZ_CP069563_1_2604 or NZ_CP069563_1_4120.
- ATP [cytosol] + H2O [cytosol] + Phosphatidylglycerophosphate (dihexadecanoyl, n-C16:0) [cytosol] -> ADP [cytosol] + H+ [cytosol] + Phosphate [cytosol] + Phosphatidylglycerophosphate (dihexadecanoyl, n-C16:0) [periplasm]. Phosphatidylglycerophosphate transport via ABC system (n-C16:0, periplasm), encoded by NZ_CP069563_1_2604 or NZ_CP069563_1_4120.
- ATP [cytosol] + H2O [cytosol] + Phosphatidylglycerophosphate (dihexadec-9-enoyl, n-C16:1) [cytosol] -> ADP [cytosol] + H+ [cytosol] + Phosphate [cytosol] + Phosphatidylglycerophosphate (dihexadec-9-enoyl, n-C16:1) [periplasm]. Phosphatidylglycerophosphate transport via ABC system (n-C16:1, periplasm), encoded by NZ_CP069563_1_2604 or NZ_CP069563_1_4120.
- ATP [cytosol] + H2O [cytosol] + Phosphatidylglycerophosphate (dioctadecanoyl, n-C18:0) [cytosol] -> ADP [cytosol] + H+ [cytosol] + Phosphate [cytosol] + Phosphatidylglycerophosphate (dioctadecanoyl, n-C18:0) [periplasm]. Phosphatidylglycerophosphate transport via ABC system (n-C18:0, periplasm), encoded by NZ_CP069563_1_2604 or NZ_CP069563_1_4120.
- ATP [cytosol] + H2O [cytosol] + Phosphatidylglycerophosphate (dioctadec-11-enoyl, n-C18:1) [cytosol] -> ADP [cytosol] + H+ [cytosol] + Phosphate [cytosol] + Phosphatidylglycerophosphate (dioctadec-11-enoyl, n-C18:1) [periplasm]. Phosphatidylglycerophosphate transport via ABC system (n-C18:1, periplasm), encoded by NZ_CP069563_1_2604 or NZ_CP069563_1_4120.
- ATP [cytosol] + H2O [cytosol] + Protoheme [cytosol] -> ADP [cytosol] + H+ [cytosol] + Phosphate [cytosol] + Protoheme [periplasm]. Protoheme transport via ABC system (periplasm) (EC 3.6.3.41), encoded by NZ_CP069563_1_1761 and NZ_CP069563_1_2929 and NZ_CP069563_1_494.
- H+ [periplasm] + L-Phenylalanine [periplasm] <-> H+ [cytosol] + L-Phenylalanine [cytosol]. L-phenylalanine reversible transport via proton symport (periplasm), encoded by NZ_CP069563_1_3992.
- 3 Sodium [periplasm] + Phosphate [periplasm] -> 3 Sodium [cytosol] + Phosphate [cytosol]. Phosphate transport in via three Na+ symporter (periplasm), encoded by NZ_CP069563_1_3003.
- H2O [cytosol] + Diphosphate [cytosol] -> 2 Phosphate [cytosol] + H+ [periplasm]. Inorganic diphosphatase (one proton translocation) (periplasm) (EC 3.6.1.1), encoded by NZ_CP069563_1_2557.
- H+ [periplasm] + Propionate (n-C3:0) [periplasm] -> H+ [cytosol] + Propionate (n-C3:0) [cytosol]. H+/Propionate symporter (periplasm), no gene assigned.
- ATP [cytosol] + H2O [cytosol] + L-Proline [periplasm] -> ADP [cytosol] + H+ [cytosol] + Phosphate [cytosol] + L-Proline [cytosol]. L-proline transport via ABC system (periplasm), encoded by NZ_CP069563_1_3928 or NZ_CP069563_1_3940.
- H+ [periplasm] + L-Proline [periplasm] <-> H+ [cytosol] + L-Proline [cytosol]. L-proline reversible transport via proton symport (periplasm), no gene assigned.
- ATP [cytosol] + H2O [cytosol] + L-Prolinylglycine [periplasm] -> ADP [cytosol] + H+ [cytosol] + Phosphate [cytosol] + L-Prolinylglycine [cytosol]. L-Prolinylglycine (Pro-Gly) transport via ABC system (periplasm), no gene assigned.
- ATP [cytosol] + H2O [cytosol] + Putrescine [periplasm] -> ADP [cytosol] + H+ [cytosol] + Phosphate [cytosol] + Putrescine [cytosol]. Putrescine transport via ABC system (periplasm) (EC 3.6.3.31), encoded by NZ_CP069563_1_69 or NZ_CP069563_1_70 or (NZ_CP069563_1_69 and NZ_CP069563_1_70) or (NZ_CP069563_1_3940 and NZ_CP069563_1_69 and NZ_CP069563_1_70).
- ATP [cytosol] + H2O [cytosol] + D-Ribose [periplasm] -> ADP [cytosol] + H+ [cytosol] + Phosphate [cytosol] + D-Ribose [cytosol]. D-ribose transport via ABC system (periplasm) (EC 3.6.3.17), encoded by NZ_CP069563_1_159 or NZ_CP069563_1_3925 or (NZ_CP069563_1_3555 and NZ_CP069563_1_3925).
- ATP [cytosol] + H2O [cytosol] + Salmochelin-S4 [cytosol] -> ADP [cytosol] + H+ [cytosol] + Phosphate [cytosol] + Salmochelin-S4 [periplasm]. Salmochelin S4 transport via ABC system periplasm, encoded by NZ_CP069563_1_3264.
- Salmochelin-SX [periplasm] <-> Salmochelin-SX [cytosol]. Salmochelin SX facilitated transport periplasm, no gene assigned.
- Phosphoenolpyruvate [cytosol] + Salicin [periplasm] -> Pyruvate [cytosol] + Salicin 6-phosphate [cytosol]. Salicin transport via PEPPyr  periplasm, no gene assigned.
- Sodium [periplasm] + L-Serine [periplasm] -> Sodium [cytosol] + L-Serine [cytosol]. L-serine via sodium symport (periplasm), encoded by NZ_CP069563_1_1201.
- ATP [cytosol] + H2O [cytosol] + Sulfite [periplasm] -> ADP [cytosol] + H+ [cytosol] + Phosphate [cytosol] + Sulfite [cytosol]. Sulfite transport via ABC system (periplasm), encoded by NZ_CP069563_1_3202.
- 3 H+ [periplasm] + D-tartrate [periplasm] -> 3 H+ [cytosol] + D-tartrate [cytosol]. D-tartrate transport via proton symport (3 H) (periplasm), encoded by NZ_CP069563_1_3089.
- H+ [periplasm] + Thymidine [periplasm] <-> H+ [cytosol] + Thymidine [cytosol]. Thymidine transport in via proton symport (periplasm), encoded by NZ_CP069563_1_1900.
- ATP [cytosol] + H2O [cytosol] + L-Threonine [periplasm] -> ADP [cytosol] + H+ [cytosol] + Phosphate [cytosol] + L-Threonine [cytosol]. L-threonine transport via ABC system (periplasm), encoded by NZ_CP069563_1_3555 or (NZ_CP069563_1_3555 and NZ_CP069563_1_4033).
- H+ [periplasm] + L-Threonine [periplasm] <-> H+ [cytosol] + L-Threonine [cytosol]. L-threonine reversible transport via proton symport (periplasm), no gene assigned.
- Sodium [periplasm] + L-Threonine [periplasm] -> Sodium [cytosol] + L-Threonine [cytosol]. L-threonine  via sodium symport (periplasm), encoded by NZ_CP069563_1_1201.
- H+ [periplasm] + L-Tyrosine [periplasm] <-> H+ [cytosol] + L-Tyrosine [cytosol]. L-tyrosine reversible transport via proton symport (periplasm), encoded by NZ_CP069563_1_3992.
- H+ [periplasm] + 4-Hydroxybenzoate [periplasm] <-> 4-Hydroxybenzoate [cytosol] + H+ [cytosol]. UHBZ1t LPAREN pp RPAREN, encoded by NZ_CP069563_1_548.
- Urea [periplasm] <-> Urea [cytosol]. Urea transport via facilitate diffusion (periplasm), encoded by NZ_CP069563_1_1193.
- H+ [periplasm] + Uridine [periplasm] <-> H+ [cytosol] + Uridine [cytosol]. Uridine transport in via proton symport (periplasm), encoded by NZ_CP069563_1_1900.
- ATP [cytosol] + H2O [cytosol] + L-Valine [periplasm] -> ADP [cytosol] + H+ [cytosol] + Phosphate [cytosol] + L-Valine [cytosol]. L-valine transport via ABC system (periplasm), encoded by NZ_CP069563_1_176 or NZ_CP069563_1_3555 or (NZ_CP069563_1_3555 and NZ_CP069563_1_4033).
- H+ [periplasm] + Xanthine [periplasm] -> H+ [cytosol] + Xanthine [cytosol]. Xanthine transport in via proton symport (periplasm), encoded by NZ_CP069563_1_3679.
- H+ [periplasm] + Xanthosine [periplasm] <-> H+ [cytosol] + Xanthosine [cytosol]. Xanthosine transport via proton symport (periplasm), encoded by NZ_CP069563_1_1900.
- H+ [periplasm] + D-Xylose [periplasm] -> H+ [cytosol] + D-Xylose [cytosol]. D-xylose transport in via proton symport (periplasm), encoded by NZ_CP069563_1_1984 or NZ_CP069563_1_532.
- Zinc [cytosol] + H+ [periplasm] + Potassium [periplasm] -> H+ [cytosol] + Potassium [cytosol] + Zinc [periplasm]. Zinc transport out via antiport (periplasm), encoded by (NZ_CP069563_1_3745 and NZ_CP069563_1_3747) or (NZ_CP069563_1_2793 and NZ_CP069563_1_3745 and NZ_CP069563_1_3747) or (NZ_CP069563_1_3411 and NZ_CP069563_1_666 and NZ_CP069563_1_667) or (NZ_CP069563_1_2793 and NZ_CP069563_1_3411 and NZ_CP069563_1_666 and NZ_CP069563_1_667).
- ATP [cytosol] + H2O [cytosol] + Chromate [periplasm] -> ADP [cytosol] + H+ [cytosol] + Phosphate [cytosol] + Chromate [cytosol]. Chromate transport via ABC system (periplasm), encoded by NZ_CP069563_1_3202.
- H+ [periplasm] + Chromate [cytosol] -> H+ [cytosol] + Chromate [periplasm]. Chromate transport out via proton antiport (cytoplasm to periplasm), encoded by NZ_CP069563_1_3942.
- ATP [cytosol] + L-Cysteine [cytosol] + H2O [cytosol] -> ADP [cytosol] + H+ [cytosol] + Phosphate [cytosol] + L-Cysteine [periplasm]. L-cysteine export via ABC system (cytoplasm to periplasm) (EC 3.6.3.21), encoded by NZ_CP069563_1_3181.
- ATP [cytosol] + H2O [cytosol] + L-Cysteine [periplasm] -> ADP [cytosol] + L-Cysteine [cytosol] + H+ [cytosol] + Phosphate [cytosol]. L-cysteine uptake via ABC system (periplasm) (EC 3.6.3.21), no gene assigned.
- L-Cysteine [cytosol] -> L-Cysteine [periplasm]. L-cysteine export via facilitated transport, encoded by NZ_CP069563_1_1154.
- GTP [cytosol] + H2O [cytosol] + Fe2+ [periplasm] -> Fe2+ [cytosol] + GDP [cytosol] + H+ [cytosol] + Phosphate [cytosol]. Iron (II) transport via ABC system (GTP) (periplasm), encoded by NZ_CP069563_1_2784.
- Fe2+ [cytosol] + H+ [periplasm] + Potassium [periplasm] -> H+ [cytosol] + Potassium [cytosol] + Fe2+ [periplasm]. Iron(II) transport out via antiport (periplasm), encoded by (NZ_CP069563_1_3745 and NZ_CP069563_1_3747) or (NZ_CP069563_1_2793 and NZ_CP069563_1_3745 and NZ_CP069563_1_3747) or (NZ_CP069563_1_3411 and NZ_CP069563_1_666 and NZ_CP069563_1_667) or (NZ_CP069563_1_2793 and NZ_CP069563_1_3411 and NZ_CP069563_1_666 and NZ_CP069563_1_667).
- ATP [cytosol] + Reduced glutathione [cytosol] + H2O [cytosol] -> ADP [cytosol] + H+ [cytosol] + Phosphate [cytosol] + Reduced glutathione [periplasm]. Glutathione export via ABC system (cytoplasm to periplasm), encoded by NZ_CP069563_1_3181 or NZ_CP069563_1_3264.
- ATP [cytosol] + H2O [cytosol] + Reduced glutathione [periplasm] -> ADP [cytosol] + Reduced glutathione [cytosol] + H+ [cytosol] + Phosphate [cytosol]. Reduced glutathione via ABC system (periplasm), no gene assigned.
- H+ [cytosol] + Indole [cytosol] -> H+ [periplasm] + Indole [periplasm]. Indole transport via proton symport, irreversible (periplasm), encoded by NZ_CP069563_1_1455 or NZ_CP069563_1_2635 or NZ_CP069563_1_4151 or (NZ_CP069563_1_1179 and NZ_CP069563_1_4151) or (NZ_CP069563_1_402 and NZ_CP069563_1_4151) or (NZ_CP069563_1_4151 and NZ_CP069563_1_4152) or (NZ_CP069563_1_1179 and NZ_CP069563_1_4151 and NZ_CP069563_1_4152).
- H+ [periplasm] + Indole [periplasm] <-> H+ [cytosol] + Indole [cytosol]. Indole transport via proton symport, reversible (periplasm), no gene assigned.
- ATP [cytosol] + H2O [cytosol] + Spermidine [periplasm] -> ADP [cytosol] + H+ [cytosol] + Phosphate [cytosol] + Spermidine [cytosol]. Spermidine transport via ABC system (periplasm) (EC 3.6.3.31), encoded by NZ_CP069563_1_70.
- Spermidine [cytosol] + H+ [periplasm] -> H+ [cytosol] + Spermidine [periplasm]. Spermidine transport out via proton antiport (periplasm), no gene assigned.

Subsystem: Transport, Inner Membrane